terpenoid backbone biosynthesis in an organism or community that the file does not name
Subsystem of Model Exported from COBRA Toolbox (emilpaulitz/PCM), a genome-scale metabolic model of an organism or community that the file does not name. It holds 39 reactions and 15 genes.

1. CDP-ME_kinase (CDPMEK_h), EC 2.7.1.148
   Adenosine 5-triphosphate + 4-Cytidine_5-diphospho-2-C-methyl-D-erythritol + 0.487235 prot_G00462 -> Adenosine 5-diphosphate + H+, proton + 2-Phospho-4-cytidine_5-diphospho-2-C-methyl-D-erythritol  (chloroplast)
   Genes: ATIshikawa_2G26360

2. 1-deoxy-D-xylulose-5-phosphate_isomeroreductase (reversible) (DXPRI_h_REV), EC 1.1.1.267
   Nicotinamide adenine dinucleotide phosphate - reduced + H+, proton + 1-Deoxy-D-xylulose_5-phosphate + 2.72784 prot_G01470 -> Nicotinamide adenine dinucleotide phosphate + 2-C-Methyl-D-erythritol_4-phosphate  (chloroplast)
   Genes: ATIshikawa_5G61150

3. 1-deoxy-D-xylulose-5-phosphate_isomeroreductase (DXPRI_h), EC 1.1.1.267
   Nicotinamide adenine dinucleotide phosphate + 2-C-Methyl-D-erythritol_4-phosphate + 2.72784 prot_G01470 -> Nicotinamide adenine dinucleotide phosphate - reduced + H+, proton + 1-Deoxy-D-xylulose_5-phosphate  (chloroplast)
   Genes: ATIshikawa_5G61150

4. 1-deoxy-D-xylulose-5-phosphate_synthase (DXS_h_EXP_1), EC 2.2.1.7
   Pyruvate + H+, proton + Glyceraldehyde 3-phosphate + 31.5954 prot_G00844 -> 1-Deoxy-D-xylulose_5-phosphate + CO2, carbon dioxide  (chloroplast)
   Genes: ATIshikawa_3G30700

5. 1-deoxy-D-xylulose-5-phosphate_synthase (DXS_h_EXP_2), EC 2.2.1.7
   Pyruvate + H+, proton + Glyceraldehyde 3-phosphate + 33.4764 prot_G00948 -> 1-Deoxy-D-xylulose_5-phosphate + CO2, carbon dioxide  (chloroplast)
   Genes: ATIshikawa_4G23060

6. (E)-4-hydroxy-3-methylbut-2-enyl-diphosphate synthase (HMEPS_h), EC 1.17.7.1
   H+, proton + 2 Reduced ferredoxin + 2-C-Methyl-D-erythritol 2 4-cyclodiphosphate + 0.44695 prot_standard -> H2O, water + 2 Oxidized ferredoxin + [PR0101] 1-Hydroxy-2-methyl-2-butenyl_4-diphosphate  (chloroplast)

7. isopentenyl-diphosphate:ferredoxin oxidoreductase (R05884), EC 1.17.7.4
   2 H+, proton + 2 Reduced ferredoxin + [PR0101] 1-Hydroxy-2-methyl-2-butenyl_4-diphosphate + 3.32973 prot_G01080 -> H2O, water + [PR0101] Isopentenyl_diphosphate + 2 Oxidized ferredoxin  (chloroplast)
   Genes: ATIshikawa_4G41910

8. dimethylallyltranstransferase_d0 (DMAT_h), EC 2.5.1.1
   [PR0101] Isopentenyl_diphosphate + Dimethylallyl_diphosphate + 0.44695 prot_standard -> Diphosphate, Pyrophosphate + Geranyl_diphosphate  (chloroplast)

9. geranylgeranyl_pyrophosphate_synthetase_d0 (reversible) (GPPS_h_REV_EXP_1), EC 2.5.1.29
   Diphosphate, Pyrophosphate + Geranylgeranyl_diphosphate + 8.16919 prot_G00651 -> [PR0101] Isopentenyl_diphosphate + [PR010301] trans_trans-Farnesyl_diphosphate  (chloroplast)
   Genes: ATIshikawa_3G23620

10. (2E,6E)-farnesyl diphosphate synthase (FPPS_h_EXP_1), EC 2.5.1.10
   [PR0101] Isopentenyl_diphosphate + Geranyl_diphosphate + 18.339 prot_G00651 -> Diphosphate, Pyrophosphate + [PR010301] trans_trans-Farnesyl_diphosphate  (chloroplast)
   Genes: ATIshikawa_3G23620

11. geranylgeranyl_pyrophosphate_synthetase_d0 (reversible) (GPPS_h_REV_EXP_2), EC 2.5.1.29
   Diphosphate, Pyrophosphate + Geranylgeranyl_diphosphate + 8.18838 prot_G00827 -> [PR0101] Isopentenyl_diphosphate + [PR010301] trans_trans-Farnesyl_diphosphate  (chloroplast)
   Genes: ATIshikawa_3G39010

12. (2E,6E)-farnesyl diphosphate synthase (FPPS_h_EXP_2), EC 2.5.1.10
   [PR0101] Isopentenyl_diphosphate + Geranyl_diphosphate + 18.3821 prot_G00827 -> Diphosphate, Pyrophosphate + [PR010301] trans_trans-Farnesyl_diphosphate  (chloroplast)
   Genes: ATIshikawa_3G39010

13. geranylgeranyl_pyrophosphate_synthetase_d0 (reversible) (GPPS_h_REV_EXP_3), EC 2.5.1.29
   Diphosphate, Pyrophosphate + Geranylgeranyl_diphosphate + 8.45076 prot_G01064 -> [PR0101] Isopentenyl_diphosphate + [PR010301] trans_trans-Farnesyl_diphosphate  (chloroplast)
   Genes: ATIshikawa_4G44310

14. (2E,6E)-farnesyl diphosphate synthase (FPPS_h_EXP_3), EC 2.5.1.10
   [PR0101] Isopentenyl_diphosphate + Geranyl_diphosphate + 18.9711 prot_G01064 + 16.606 prot_G01126 -> Diphosphate, Pyrophosphate + [PR010301] trans_trans-Farnesyl_diphosphate  (chloroplast)
   Genes: ATIshikawa_4G44310 and ATIshikawa_4G45910

15. geranylgeranyl_pyrophosphate_synthetase_d0 (reversible) (GPPS_h_REV_EXP_4), EC 2.5.1.29
   Diphosphate, Pyrophosphate + Geranylgeranyl_diphosphate + 11.6275 prot_Q76FS5 -> [PR0101] Isopentenyl_diphosphate + [PR010301] trans_trans-Farnesyl_diphosphate  (chloroplast)
   Genes: At1g17050

16. geranylgeranyl pyrophosphate synthetase d0 (GPPS_h_EXP_1), EC 2.5.1.29
   [PR0101] Isopentenyl_diphosphate + [PR010301] trans_trans-Farnesyl_diphosphate + 8.16919 prot_G00651 -> Diphosphate, Pyrophosphate + Geranylgeranyl_diphosphate  (chloroplast)
   Genes: ATIshikawa_3G23620

17. geranylgeranyl_pyrophosphate_synthetase_d0 (reversible) (GPPS_h_REV_EXP_5), EC 2.5.1.29
   Diphosphate, Pyrophosphate + Geranylgeranyl_diphosphate + 11.2293 prot_Q8S948 -> [PR0101] Isopentenyl_diphosphate + [PR010301] trans_trans-Farnesyl_diphosphate  (chloroplast)
   Genes: At1g78510

18. geranylgeranyl pyrophosphate synthetase d0 (GPPS_h_EXP_2), EC 2.5.1.29
   [PR0101] Isopentenyl_diphosphate + [PR010301] trans_trans-Farnesyl_diphosphate + 8.18838 prot_G00827 -> Diphosphate, Pyrophosphate + Geranylgeranyl_diphosphate  (chloroplast)
   Genes: ATIshikawa_3G39010

19. geranylgeranyl_pyrophosphate_synthetase_d0 (reversible) (GPPS_h_REV_EXP_6), EC 2.5.1.29
   Diphosphate, Pyrophosphate + Geranylgeranyl_diphosphate + 8.45076 prot_G01064 + 7.39722 prot_G01126 -> [PR0101] Isopentenyl_diphosphate + [PR010301] trans_trans-Farnesyl_diphosphate  (chloroplast)
   Genes: ATIshikawa_4G44310 and ATIshikawa_4G45910

20. geranylgeranyl pyrophosphate synthetase d0 (GPPS_h_EXP_3), EC 2.5.1.29
   [PR0101] Isopentenyl_diphosphate + [PR010301] trans_trans-Farnesyl_diphosphate + 8.45076 prot_G01064 -> Diphosphate, Pyrophosphate + Geranylgeranyl_diphosphate  (chloroplast)
   Genes: ATIshikawa_4G44310

21. 2-C-methyl-D-erythritol_4-phosphate_cytidylyltransferase (reversible) (MEPCT_h_REV), EC 2.7.7.60
   Diphosphate, Pyrophosphate + 4-Cytidine_5-diphospho-2-C-methyl-D-erythritol + 0.44695 prot_standard -> H+, proton + 2-C-Methyl-D-erythritol_4-phosphate + Cytidine triphosphate  (chloroplast)

22. 2-C-methyl-D-erythritol 4-phosphate cytidylyltransferase (MEPCT_h), EC 2.7.7.60
   H+, proton + 2-C-Methyl-D-erythritol_4-phosphate + Cytidine triphosphate + 0.44695 prot_standard -> Diphosphate, Pyrophosphate + 4-Cytidine_5-diphospho-2-C-methyl-D-erythritol  (chloroplast)

23. geranylgeranyl reductase (R02063), EC 1.3.1.83
   3 Nicotinamide adenine dinucleotide phosphate - reduced + 3 H+, proton + Geranylgeranyl_diphosphate + 0.28796 prot_G00023 -> 3 Nicotinamide adenine dinucleotide phosphate + [PR010401] Phytyl_diphosphate  (chloroplast)
   Genes: ATIshikawa_1G66780

24. geranylgeranyl-diphosphate:isopentenyl-diphosphate transtransferase (R07475), EC 2.5.1.81
   3 H+, proton + [PR0101] Isopentenyl_diphosphate + Geranylgeranyl_diphosphate + 0.44695 prot_standard -> Diphosphate, Pyrophosphate + all-trans-Pentaprenyl diphosphate  (chloroplast)
   Note: Imported from aragem model, gpr from Uniprot

25. dimethylallyl diphosphate:ferredoxin oxidoreductase (R08210), EC 1.17.7.4
   2 H+, proton + 2 Reduced ferredoxin + [PR0101] 1-Hydroxy-2-methyl-2-butenyl_4-diphosphate + 3.32973 prot_G01080 -> H2O, water + 2 Oxidized ferredoxin + Dimethylallyl_diphosphate  (chloroplast)
   Genes: ATIshikawa_4G41910

26. isopentenyl-diphosphate Delta3-Delta2-isomerase (reversible) (R01123_REV_EXP_1), EC 5.3.3.2
   Dimethylallyl_diphosphate + 0.000255203 prot_G00772 -> [PR0101] Isopentenyl_diphosphate  (chloroplast)
   Genes: ATIshikawa_3G11830

27. geranylgeranyl pyrophosphate synthetase d0 (GPPS_h_EXP_4), EC 2.5.1.29
   [PR0101] Isopentenyl_diphosphate + [PR010301] trans_trans-Farnesyl_diphosphate + 11.6275 prot_Q76FS5 -> Diphosphate, Pyrophosphate + Geranylgeranyl_diphosphate  (chloroplast)
   Genes: At1g17050

28. geranylgeranyl-diphosphate:isopentenyl-diphosphate transferase (adding 2 isopentenyl units) (R09246), EC 2.5.1.82
   3 H+, proton + 2 [PR0101] Isopentenyl_diphosphate + Geranylgeranyl_diphosphate + 0.44695 prot_standard -> 2 Diphosphate, Pyrophosphate + all-trans-Hexaprenyl diphosphate  (chloroplast)
   Note: Evidence and GPR from Uniprot or BRENDA

29. geranylgeranyl pyrophosphate synthetase d0 (GPPS_h_EXP_5), EC 2.5.1.29
   [PR0101] Isopentenyl_diphosphate + [PR010301] trans_trans-Farnesyl_diphosphate + 11.2293 prot_Q8S948 -> Diphosphate, Pyrophosphate + Geranylgeranyl_diphosphate  (chloroplast)
   Genes: At1g78510

30. geranylgeranyl pyrophosphate synthetase d0 (GPPS_h_EXP_6), EC 2.5.1.29
   [PR0101] Isopentenyl_diphosphate + [PR010301] trans_trans-Farnesyl_diphosphate + 8.45076 prot_G01064 + 7.39722 prot_G01126 -> Diphosphate, Pyrophosphate + Geranylgeranyl_diphosphate  (chloroplast)
   Genes: ATIshikawa_4G44310 and ATIshikawa_4G45910

31. isopentenyl-diphosphate Delta3-Delta2-isomerase (R01123_EXP_1), EC 5.3.3.2
   [PR0101] Isopentenyl_diphosphate + 0.000255203 prot_G00772 -> Dimethylallyl_diphosphate  (chloroplast)
   Genes: ATIshikawa_3G11830

32. isopentenyl-diphosphate Delta3-Delta2-isomerase (reversible) (R01123_REV_EXP_2), EC 5.3.3.2
   Dimethylallyl_diphosphate + 0.000257832 prot_G01532 -> [PR0101] Isopentenyl_diphosphate  (chloroplast)
   Genes: ATIshikawa_5G24070

33. isopentenyl-diphosphate Delta3-Delta2-isomerase (R01123_EXP_2), EC 5.3.3.2
   [PR0101] Isopentenyl_diphosphate + 0.000257832 prot_G01532 -> Dimethylallyl_diphosphate  (chloroplast)
   Genes: ATIshikawa_5G24070

34. dimethylallyl-diphosphate diphosphate-lyase (isoprene-forming) (R08199), EC 4.2.3.27
   Dimethylallyl_diphosphate + 0.44695 prot_standard -> Diphosphate, Pyrophosphate + Isoprene  (chloroplast)
   Note: Evidence and GPR from Uniprot or BRENDA

35. (2E,6E)-farnesyl-diphosphate:isopentenyl-diphosphate farnesyltranstransferase (adding 3 isopentenyl units) (R09245), EC 2.5.1.83
   3 H+, proton + 3 [PR0101] Isopentenyl_diphosphate + [PR010301] trans_trans-Farnesyl_diphosphate + 0.44695 prot_standard -> 3 Diphosphate, Pyrophosphate + all-trans-Hexaprenyl diphosphate  (chloroplast)
   Note: Evidence and GPR from Uniprot or BRENDA

36. (2E,6E)-farnesyl-diphosphate:isopentenyl-diphosphate farnesyltranstransferase (adding 4 isopentenyl units) (R09247), EC 2.5.1.30
   3 H+, proton + 4 [PR0101] Isopentenyl_diphosphate + [PR010301] trans_trans-Farnesyl_diphosphate + 0.44695 prot_standard -> 4 Diphosphate, Pyrophosphate + all-trans-Heptaprenyl diphosphate  (chloroplast)
   Note: Evidence and GPR from Uniprot or BRENDA

37. (2E,6E)-farnesyl-diphosphate:isopentenyl-diphosphate farnesyltranstransferase (adding 5 isopentenyl units) (R09248), EC 2.5.1.90
   3 H+, proton + 5 [PR0101] Isopentenyl_diphosphate + [PR010301] trans_trans-Farnesyl_diphosphate + 0.44695 prot_standard -> 5 Diphosphate, Pyrophosphate + all-trans-Octaprenyl diphosphate  (chloroplast)
   Note: Evidence and GPR from Uniprot or BRENDA

38. geranyl-diphosphate:isopentenyl-diphosphate transtransferase (adding 7 isopentenyl units) (R09250), EC 2.5.1.84
   3 H+, proton + 7 [PR0101] Isopentenyl_diphosphate + Geranyl_diphosphate + 0.44695 prot_standard -> 7 Diphosphate, Pyrophosphate + all-trans-Nonaprenyl diphosphate  (chloroplast)
   Note: Imported from aragem model, gpr from Uniprot

39. 2-Phospho-4-(cytidine 5'-diphospho)-2-C-methyl-D-erythritol CMP-lyase (cyclizing) (R05637), EC 4.6.1.12
   2-Phospho-4-cytidine_5-diphospho-2-C-methyl-D-erythritol + 2.293 prot_G00299 -> 2-C-Methyl-D-erythritol 2 4-cyclodiphosphate + Cytidine 5-monophosphate  (chloroplast)
   Genes: ATIshikawa_1G56950